One subsystem of Path2Models BMID000000141537, a genome-scale metabolic model of Penicillium chrysogenum (strain ATCC 28089 / DSM 1075 / Wisconsin 54-1255): 30 reactions and 26 genes.
The model assigns no subsystems; reactions are grouped by the KEGG pathway of their KEGG reaction, so a group may be only a fragment of its pathway. Arrows are two-way because the pipeline did not curate directions.

- 2 H(+) + 5-dehydroavenasterol <=> avenasterol in the intracellular. R07486 (EC 1.14.21.6, 1.3.3.-), encoded by Pc12g04600.
- 5alpha-cholesta-7,24-dien-3beta-ol <=> zymosterol in the intracellular. delta8,24-Cholestadien-3beta-ol delta7-delta8-isomerase (EC 1.1.1.53, 5.3.3.1, 5.3.3.5), encoded by Pc06g00810 or Pc21g21520.
- H(+) + fecosterol + S-adenosyl-L-homocysteine <=> S-adenosyl-L-methionine + zymosterol in the intracellular. S-Adenosyl-L-methionine:zymosterol C-methyltransferase (EC 2.1.1.41), encoded by Pc12g14840 or Pc21g10300.
- H(+) + S-adenosyl-L-homocysteine + 24-methylenecycloartanol <=> cycloartenol + S-adenosyl-L-methionine in the intracellular. R07481 (EC 2.1.1.41), encoded by Pc12g14840 or Pc21g10300.
- H(+) + NADPH + cholesta-5,7-dien-3beta-ol <=> cholesterol + NADP(+) in the intracellular. Cholesterol:NADP+ delta7-oxidoreductase (EC 1.3.1.21), encoded by Pc21g22230.
- H(+) + NADH(2-) + cholesta-5,7-dien-3beta-ol <=> cholesterol + NAD(+) in the intracellular. Cholesterol:NAD+ delta7-oxidoreductase (EC 1.3.1.21), encoded by Pc21g22230.
- H2O + cholesterol ester <=> cholesterol + fatty acid anion in the intracellular. cholesterol ester acylhydrolase (EC 3.1.1.13), encoded by Pc16g07520.
- cholesterol + acyl-CoA <=> CoA + cholesterol ester in the intracellular. Acyl-CoA:cholesterol O-acyltransferase (EC 2.3.1.26), encoded by Pc13g01800 or Pc13g05460.
- 2 H2O + cholesta-5,7-dien-3beta-ol + NAD(+) <=> H(+) + NADH(2-) + dioxygen + 5alpha-cholest-7-en-3beta-ol in the intracellular. 5alpha-cholest-7-en-3beta-ol, NADH:oxygen 5-oxidoreductase (EC 1.14.21.6), encoded by Pc12g04600.
- 2 H2O + NADP(+) + cholesta-5,7-dien-3beta-ol <=> H(+) + dioxygen + NADPH + 5alpha-cholest-7-en-3beta-ol in the intracellular. 5alpha-cholest-7-en-3beta-ol, NADPH:oxygen 5-oxidoreductase (EC 1.14.21.6, 1.3.3.2), encoded by Pc12g04600.
- 5alpha-cholest-8-en-3beta-ol <=> 5alpha-cholest-7-en-3beta-ol in the intracellular. 5alpha-Cholest-7-en-3beta-ol delta7-delta8-isomerase (EC 5.3.3.5), encoded by Pc06g00810 or Pc21g21520.
- 4 H2O + formate + 3 NADP(+) + 4α-methyl-5α-ergosta-8,14,24(28)-trien-3β-ol <=> 2 H(+) + obtusifoliol + 3 dioxygen + 3 NADPH in the intracellular. sterol,NADPH:oxygen oxidoreductase (14-methyl cleaving) (EC 1.14.13.70), encoded by Pc12g10870 or Pc20g09070.
- 4 H2O + 4α-carboxy-4β-methyl-5α-cholesta-8,24-dien-3β-ol + 3 NADP(+) <=> 2 H(+) + 3 dioxygen + 3 NADPH + 14-demethyllanosterol in the intracellular. R07509 (EC 1.14.13.72), encoded by Pc13g05570 or Pc15g01010 or Pc21g21280.
- H(+) + 4,4-dimethyl-5alpha-cholesta-8,14,24-trien-3beta-ol + NADPH <=> NADP(+) + 14-demethyllanosterol in the intracellular. 4,4-dimethyl-5a-cholesta-8,24-dien-3b-ol:NADP+ D14-oxidoreductase (EC 1.3.1.70), encoded by Pc18g02000 or Pc20g12030 or Pc21g22280.
- H(+) + ergosta-5,7,22,24(28)-tetraen-3beta-ol + NADPH <=> NADP(+) + ergosterol in the intracellular. ergosterol:NADP+ Delta24(24(1))-oxidoreductase (EC 1.3.1.71), encoded by Pc22g11560.
- H(+) + ergosta-5,7,22,24(28)-tetraen-3beta-ol + NADPH <=> NADP(+) + ergosta-5,7,24(28)-trien-3beta-ol in the intracellular. R07506, encoded by Pc16g08330.
- H(+) + ergosta-5,7,24(28)-trien-3beta-ol + NADPH <=> NADP(+) + episterol in the intracellular. 5alpha-cholest-7-en-3beta-ol, NAD(P)H:oxygen 5-oxidoreductase (EC 1.14.21.6), encoded by Pc12g04600.
- fecosterol <=> episterol in the intracellular. R07497, encoded by Pc16g08670.
- episterol <=> ergosta-5,7,24(28)-trien-3beta-ol in the intracellular. R07491 (EC 1.14.21.6), encoded by Pc12g04600.
- ergosta-5,7,24(28)-trien-3beta-ol <=> 24-methylenecholesterol in the intracellular. R07492 (EC 1.3.1.21), encoded by Pc21g22230.
- H(+) + NADPH + 4α-methyl-5α-ergosta-8,14,24(28)-trien-3β-ol <=> NADP(+) + 4α-methyl-5α-ergosta-8,24-dien-3β-ol in the intracellular. R07483 (EC 1.3.1.70), encoded by Pc18g02000 or Pc20g12030 or Pc21g22280.
- 24-methylidenelophenol <=> 4α-methyl-5α-ergosta-8,24-dien-3β-ol in the intracellular. R07484 (EC 5.3.3.5), encoded by Pc06g00810 or Pc21g21520.
- CO(2) + 3-dehydro-4-methylzymosterol + NADPH <=> 4α-carboxy-4β-methyl-5α-cholesta-8,24-dien-3β-ol + NADP(+) in the intracellular. R07494 (EC 1.1.1.170), encoded by Pc12g00300 or Pc18g05820.
- 2 H(+) + 3 dioxygen + lanosterol + 3 NADPH <=> 4,4-dimethyl-5alpha-cholesta-8,14,24-trien-3beta-ol + 4 H2O + formate + 3 NADP(+) in the intracellular. Lanosterol,NADPH:oxygen oxidoreductase (14-methyl cleaving) (EC 1.14.13.70), encoded by Pc12g10870 or Pc20g09070.
- H(+) + 3-dehydro-4-methylzymosterol + NADPH <=> 4alpha-methylzymosterol + NADP(+) in the intracellular. 4alpha-methylzymosterol:NADP+ 3-oxidoreductase (EC 1.1.1.270), encoded by Pc22g06030.
- H(+) + presqualene diphosphate + NADPH <=> diphosphate(3-) + squalene + NADP(+) in the intracellular. presqualene-diphosphate diphosphate-lyase (reducing, squalene-forming) (EC 1.3.1.-, 1.3.1.96, 2.5.1.21), encoded by Pc21g13930.
- H(+) + squalene + dioxygen + NADPH <=> (S)-2,3-epoxysqualene + H2O + NADP(+) in the intracellular. squalene,NADPH:oxygen oxidoreductase (2,3-epoxidizing) (EC 1.14.13.132, 1.14.99.7), encoded by Pc22g15550.
- (S)-2,3-epoxysqualene <=> lanosterol in the intracellular. (S)-2,3-Epoxysqualene mutase (cyclizing, lanosterol-forming) (EC 5.4.99.7), encoded by Pc22g14100.
- 2 Farnesyl diphosphate <=> diphosphate(3-) + presqualene diphosphate in the intracellular. farnesyl-diphosphate:farnesyl-diphosphate farnesyltransferase (EC 2.5.1.-, 2.5.1.103, 2.5.1.21, 2.5.1.96), encoded by Pc21g13930.
- 5-dehydroavenasterol <=> isofucosterol in the intracellular. R07487 (EC 1.3.1.21), encoded by Pc21g22230.

Subsystem: Steroid biosynthesis